AGORA2 Escherichia coli KTE229: Cholesterol metabolism
Organism: Escherichia coli KTE229
5 reactions and 6 genes.

reaction | equation | compartment | EC | gene rule | PMID
DMATT: Dimethylallyltranstransferase | Dimethylallyl diphosphate + Isopentenyl diphosphate → Geranyl diphosphate + Diphosphate | cytosol | 2.5.1.1 | (WP_000347226.1 or A17W_RS04860) and unknown genes and A17W_RS13565 | -
GRTT: Geranyltranstransferase | Geranyl diphosphate + Isopentenyl diphosphate → Farnesyl diphosphate + Diphosphate | cytosol | 2.5.1.10 | ((A17W_RS04860 or WP_000347226.1) and unknown gene and A17W_RS13565 and unknown gene) or (A17W_RS04860 or WP_000347226.1) | -
FRTT: Farnesyltranstransferase | Farnesyl diphosphate + Isopentenyl diphosphate → 2-trans,6-trans,10-trans-geranylgeranyl diphosphate(3-) + Diphosphate | cytosol | 2.5.1.29 | A17W_RS13565 | -
FT: Farnesyltranstransferase (Trans, Trans, Cis-Geranylgeranyl Diphosphate-Generating) | Farnesyl diphosphate + Isopentenyl diphosphate → Diphosphate + trans,trans,cis-Geranylgeranyl diphosphate | cytosol | 2.5.1.- | A17W_RS06015 | -
SQLE: Squalene epoxidase (nad[c]) | H+ + NADH + O2 + squalene → (S)-2,3-epoxysqualene + H2O + NAD+ | cytosol | - | WP_001350871.1 or WP_001350654.1 | -

Genes: WP_000347226.1, A17W_RS04860, A17W_RS13565, A17W_RS06015, WP_001350871.1, WP_001350654.1